A KEGG organism pathway
Organism: Francisella tularensis subsp. holarctica 425 (Prokaryotes > Bacteria > other Gammaproteobacteria > Francisella)
Derived from the reference map by orthology, which does not show that the pathway is active here.

[Reactions]
* trans-3-Chloro-2-propene-1-ol => trans-3-Chloroallyl aldehyde. trans-3-Chloro-2-propene-1-ol + NAD+ <=> trans-3-Chloroallyl aldehyde + NADH + H+ (R05233, EC 1.1.1.1). Catalysed by S-(hydroxymethyl)glutathione dehydrogenase / alcohol dehydrogenase: CH68_409.
* cis-3-Chloro-2-propene-1-ol => cis-3-Chloroallyl aldehyde. cis-3-Chloro-2-propene-1-ol + NAD+ <=> cis-3-Chloroallyl aldehyde + NADH + H+ (R05234, EC 1.1.1.1). Catalysed by S-(hydroxymethyl)glutathione dehydrogenase / alcohol dehydrogenase: CH68_409.

The pathway described above: Chloroalkane and chloroalkene degradation - Francisella tularensis subsp. holarctica 425
KEGG pathway ftz00625
Class: Metabolism > Xenobiotics biodegradation and metabolism
